Cardiolipin Biosynthesis CL(i-14:0/16:0/i-17:0/25:0) (SMP0315765, PW321430)

Organism: Mus musculus
Category: Metabolite Pathway / Metabolic
Propagated by homology from PW237568

Reactions among these elements
1. Dihydroxyacetone phosphate + NADH => Glycerol 3-phosphate + NAD; enzyme: Glycerol-3-phosphate dehydrogenase [NAD(+)], cytoplasmic (Gpd1)
2. Isotetradecanoyl-CoA + Glycerol 3-phosphate => Coenzyme A + LysoPA(i-14:0/0:0); enzyme: Glycerol-3-phosphate acyltransferase

Proteins
Glycerol-3-phosphate dehydrogenase [NAD(+)], cytoplasmic (Gpd1, P13707); Glycerol-3-phosphate dehydrogenase [NAD(+)], cytoplasmic (Gpd1, Q5DTS5); 1-Acyl-sn-glycerol-3-phosphate acyltransferase epsilon (Agpat5, Q9D1E8); 1-acyl-sn-glycerol-3-phosphate acyltransferase epsilon (Agpat5, Q8CGN6); Phosphatidate cytidylyltransferase 2 (Cds2, Q99L43); Phosphatidate cytidylyltransferase 2 (Cds2, Q6NSU1); CDP-diacylglycerol--glycerol-3-phosphate 3-phosphatidyltransferase, mitochondrial (Pgs1, Q8BHF7); CDP-diacylglycerol--glycerol-3-phosphate 3-phosphatidyltransferase, mitochondrial (Pgs1, Q8R4R7); Phosphatidylglycerophosphatase and protein-tyrosine phosphatase 1 (Ptpmt1, Q66GT5); Phosphatidylglycerophosphatase and protein-tyrosine phosphatase 1 (Ptpmt1, Q9D622); Glycerol-3-phosphate acyltransferase; Cardiolipin synthase

Genes in the diagram
Gpam, Crls1

Metabolites
Coenzyme A; Cytidine monophosphate; Cytidine triphosphate; Dihydroxyacetone phosphate; Glycerol 3-phosphate; Hydrogen Ion; Isotetradecanoyl-CoA; LysoPA(i-14:0/0:0); NAD; NADH; PG(16:0/16:0); Phosphate; Pyrophosphate; Water

Summary
Cardiolipin (CL) is an important component of the inner mitochondrial membrane where it constitutes about 20% of the total lipid composition. It is essential for the optimal function of numerous enzymes that are involved in mitochondrial energy metabolism (Wikipedia). Cardiolipin biosynthesis occurs mainly in the mitochondria, but there also exists an alternative synthesis route for CDP-diacylglycerol that takes place in the endoplasmic reticulum. This second route may supplement this pathway. All membrane-localized enzymes are coloured dark green in the image. First, dihydroxyacetone phosphate (or glycerone phosphate) from glycolysis is used by the cytosolic enzyme glycerol-3-phosphate dehydrogenase [NAD(+)] to synthesize sn-glycerol 3-phosphate. Second, the mitochondrial outer membrane enzyme glycerol-3-phosphate acyltransferase esterifies an acyl-group to the sn-1 position of sn-glycerol 3-phosphate to form 1-acyl-sn-glycerol 3-phosphate (lysophosphatidic acid or LPA). Third, the enzyme 1-acyl-sn-glycerol-3-phosphate acyltransferase converts LPA into phosphatidic acid (PA or 1,2-diacyl-sn-glycerol 3-phosphate) by esterifying an acyl-group to the sn-2 position of the glycerol backbone. PA is then transferred to the inner mitochondrial membrane to continue cardiolipin synthesis. Fourth, magnesium-dependent phosphatidate cytidylyltransferase catalyzes the conversion of PA into CDP-diacylglycerol. Fifth, CDP-diacylglycerol--glycerol-3-phosphate 3-phosphatidyltransferase synthesizes phosphatidylglycerophosphate (PGP). Sixth, phosphatidylglycerophosphatase and protein-tyrosine phosphatase dephosphorylates PGP to form phosphatidylglycerol (PG). Last, cardiolipin synthase catalyzes the synthesis of cardiolipin by transferring a phosphatidyl group from a second CDP-diacylglycerol to PG. It requires a divalent metal cation cofactor.

References
PMID 3027100, PMID 3755721, PMID 3015943, PMID 1721057, PMID 16682971, PMID 16141072